One subsystem of AGORA2 Streptococcus pneumoniae Taiwan19F 14, a genome-scale metabolic model of Streptococcus pneumoniae Taiwan19F 14, version 2.01: 11 reactions and 9 genes.

1. NAD Kinase, EC 2.7.1.23
   ATP + NAD+ => ADP + H+ + NADP+  (cytosol)
   Genes: SPT_RS05660

2. NAD kinase (dTTP), EC 2.7.1.23
   dTTP + NAD+ => dTDP + H+ + NADP+  (cytosol)
   Genes: SPT_RS05660

3. Nicotinate-Nucleotide Diphosphorylase (Carboxylating), EC 2.4.2.19
   2 H+ + 5-Phospho-alpha-D-ribose 1-diphosphate + quinolinate(2-) => CO2 + Nicotinate D-ribonucleotide + Diphosphate  (cytosol)
   Genes: 487213.3.2031.peg

4. Nicotinate-Nucleotide Adenylyltransferase, EC 2.7.7.1, 2.7.7.18
   ATP + H+ + Nicotinate D-ribonucleotide => Deamino-NAD+ + Diphosphate  (cytosol)
   Genes: 487213.3.1742_4.peg

5. NAD synthase (nh3), EC 6.3.1.5, 6.3.5.1
   ATP + Deamino-NAD+ + Ammonium => AMP + H+ + NAD+ + Diphosphate  (cytosol)
   Genes: 487213.3.883.peg

6. Nicotinate-nucleotide dimethylbenzimidazole phosphoribosyltransferase, EC 2.4.2.21
   5,6-Dimethylbenzimidazole + Nicotinate D-ribonucleotide => N1-(5-Phospho-alpha-D-ribosyl)-5,6-dimethylbenzimidazole + H+ + Nicotinate  (cytosol)

7. NAPRTase, EC 2.4.2.11
   H+ + Nicotinate + 5-Phospho-alpha-D-ribose 1-diphosphate => Nicotinate D-ribonucleotide + Diphosphate  (cytosol)
   Genes: SPT_RS04230

8. nucleotide phosphatase, EC 2.4.2.1
   H+ + Nicotinate + alpha-D-Ribose 1-phosphate <=> Nicotinate D-ribonucleoside + phosphate  (cytosol)
   Genes: SPT_RS06800 or SPT_RS06820

9. NADH peroxidase
   Hydrogen peroxide + H+ + NADH => 2 H2O + NAD+  (cytosol)
   Genes: SPT_RS04010

10. Purine-Nucleoside Phosphorylase, EC 2.4.2.-, 2.4.2.1
   phosphate + N-Ribosylnicotinamide <=> H+ + Nicotinamide + alpha-D-Ribose 1-phosphate  (cytosol)
   Genes: (SPT_RS06820 or SPT_RS06800) or SPT_RS06820

11. nicotinamidase, EC 3.5.1.19
   H2O + Nicotinamide => Nicotinate + Ammonium  (cytosol)
   Genes: SPT_RS07570

Subsystem: NAD metabolism